Glutathione metabolism - Cobetia sp. 4B
KEGG pathway cobb00480
Organism: Cobetia sp. 4B (Prokaryotes > Bacteria > other Gammaproteobacteria > Cobetia)
Genes are placed on KEGG's reference pathway by orthology. The organism may not use every step.
Class: Metabolism > Metabolism of other amino acids

[Glutathione biosynthesis, glutamate => glutathione (module M00118, complete in this genome)]
(1) L-Glutamate => gamma-L-Glutamyl-L-cysteine. ATP + L-Glutamate + L-Cysteine <=> ADP + Orthophosphate + gamma-L-Glutamyl-L-cysteine (R00894, EC 6.3.2.2). Catalysed by glutamate---cysteine ligase: H2O77_13675.
(2) gamma-L-Glutamyl-L-cysteine => Glutathione. ATP + gamma-L-Glutamyl-L-cysteine + Glycine <=> ADP + Orthophosphate + Glutathione (R00497, EC 6.3.2.3). Catalysed by glutathione synthase: gshB (H2O77_00190).

[Further reactions]
- 5-Oxoproline => L-Glutamate. ATP + 5-Oxoproline + 2 H2O <=> ADP + Orthophosphate + L-Glutamate (R00251, EC 3.5.2.9). Catalysed by 5-oxoprolinase (ATP-hydrolysing) subunit A: H2O77_12865; 5-oxoprolinase (ATP-hydrolysing) subunit B: H2O77_12860.
- NADPH + Glutathione disulfide => NADP+ + Glutathione. 2 Glutathione + NADP+ <=> Glutathione disulfide + NADPH + H+ (R00115, EC 1.8.1.7). Catalysed by glutathione reductase (NADPH): gorA (H2O77_08960).
- Glutathione => Cys-Gly + L-Glutamate. Glutathione + H2O <=> Cys-Gly + L-Glutamate (R00494, EC 3.4.19.13). Catalysed by gamma-glutamyltranspeptidase / glutathione hydrolase: ggt (H2O77_03055).
- Cys-Gly => Glycine + L-Cysteine. Cys-Gly + H2O <=> L-Cysteine + Glycine (R00899, EC 3.4.11.1, 3.4.11.2, 3.4.13.-). Catalysed by leucyl aminopeptidase: H2O77_01375; aminopeptidase N: pepN (H2O77_12080); dipeptidase D: H2O77_01190.
- Glutathione + L-Amino acid => (5-L-Glutamyl)-L-amino acid + Cys-Gly. Glutathione + L-Amino acid <=> Cys-Gly + (5-L-Glutamyl)-L-amino acid (R01262, EC 2.3.2.2). Catalysed by gamma-glutamyltranspeptidase / glutathione hydrolase: ggt.
- RX + Glutathione => R-S-Glutathione. RX + Glutathione <=> Halide + R-S-Glutathione (R03522, EC 2.5.1.18). Catalysed by glutathione S-transferase: H2O77_00250, H2O77_10575, H2O77_13075, H2O77_15595.
- R-S-Glutathione => R-S-Cysteinylglycine + L-Glutamate. R-S-Glutathione + H2O <=> R-S-Cysteinylglycine + L-Glutamate (R03916, EC 2.3.2.2). Catalysed by gamma-glutamyltranspeptidase / glutathione hydrolase: ggt.
- R-S-Cysteinylglycine => S-Substituted L-cysteine + Glycine. R-S-Cysteinylglycine + H2O <=> S-Substituted L-cysteine + Glycine (R04951, EC 3.4.11.1, 3.4.11.2, 3.4.13.-). Catalysed by leucyl aminopeptidase: H2O77_01375; aminopeptidase N: pepN; dipeptidase D: H2O77_01190.
- Glutathione => Glutathione disulfide. 2 Glutathione + ROOH <=> Glutathione disulfide + H2O + ROH (R12578, EC 1.11.1.27). Catalysed by glutathione-dependent peroxiredoxin: H2O77_06050.
- NADP+ => NADPH. Isocitrate + NADP+ <=> 2-Oxoglutarate + CO2 + NADPH + H+ (R00267, EC 1.1.1.42). Catalysed by isocitrate dehydrogenase: icd (H2O77_13975).
- NADP+ => NADPH. 6-Phospho-D-gluconate + NADP+ <=> D-Ribulose 5-phosphate + CO2 + NADPH + H+ (R01528, EC 1.1.1.44). Catalysed by 6-phosphogluconate dehydrogenase: gnd (H2O77_01745).
- NADP+ => NADPH. 6-Phospho-D-gluconate + NADP+ <=> 6-Phospho-2-dehydro-D-gluconate + NADPH + H+ (R02034, EC 1.1.1.43). Catalysed by phosphogluconate 2-dehydrogenase: H2O77_10685.
- NADP+ => NADPH. beta-D-Glucose 6-phosphate + NADP+ <=> D-Glucono-1,5-lactone 6-phosphate + NADPH + H+ (R02736, EC 1.1.1.363, 1.1.1.49). Catalysed by glucose-6-phosphate 1-dehydrogenase: zwf (H2O77_03760).
- Putrescine => Spermidine. S-Adenosylmethioninamine + Putrescine <=> 5'-Methylthioadenosine + Spermidine (R01920, EC 2.5.1.16). Catalysed by spermidine synthase: speE (H2O77_00280).
- Cadaverine => Aminopropylcadaverine. S-Adenosylmethioninamine + Cadaverine <=> 5'-Methylthioadenosine + Aminopropylcadaverine (R08359, EC 2.5.1.16). Catalysed by spermidine synthase: speE.

[Modules complete in this genome]
- Glutathione biosynthesis, glutamate => glutathione (M00118)
